KBase model GCF_900011245.1: Valine, leucine and isoleucine biosynthesis
Organism: Bradyrhizobium sp.
9 reactions and 11 genes.
The model file names no subsystems; reactions are grouped by the subsystem or pathway that their identifiers have in BiGG, VMH, KEGG or MetaCyc, so a group may be only a fragment of its pathway.

1. (S)-2-Aceto-2-hydroxybutanoate:NADP+ oxidoreductase (isomerizing), EC 1.1.1.86, 5.4.99.3
   2-Aceto-2-hydroxybutanoate <=> (R)-3-Hydroxy-3-methyl-2-oxopentanoate  (cytosol)
   Genes: BN2626_RS25145

2. (R)-2,3-Dihydroxy-3-methylpentanoate:NADP+ oxidoreductase (isomerizing), EC 1.1.1.86
   NADP + 2,3-Dihydroxy-3-methylvalerate <=> NADPH + H+ + (R)-3-Hydroxy-3-methyl-2-oxopentanoate  (cytosol)
   Genes: BN2626_RS25145

3. L-Valine:pyruvate aminotransferase, EC 2.6.1.66
   Pyruvate + L-Valine <=> L-Alanine + 3-Methyl-2-oxobutanoate  (cytosol)
   Genes: BN2626_RS03665

4. acetyl-CoA:3-methyl-2-oxobutanoate C-acetyltransferase (thioester-hydrolysing, carboxymethyl-forming), EC 2.3.3.13, 4.1.3.12
   H2O + Acetyl-CoA + 3-Methyl-2-oxobutanoate => CoA + H+ + 2-Isopropylmalate  (cytosol)
   Genes: BN2626_RS25390

5. 2-Isopropylmalate hydro-lyase, EC 4.2.1.33
   2-Isopropylmalate <=> H2O + 2-Isopropylmaleate  (cytosol)
   Genes: BN2626_RS01790 or BN2626_RS01820 or (BN2626_RS01820 and BN2626_RS01790)

6. 3-Isopropylmalate hydro-lyase, EC 4.2.1.33
   3-Isopropylmalate <=> H2O + 2-Isopropylmaleate  (cytosol)
   Genes: BN2626_RS01790 or BN2626_RS01820 or (BN2626_RS01820 and BN2626_RS01790)

7. 3-Isopropylmalate:NAD+ oxidoreductase, EC 1.1.1.85
   NAD + 3-Isopropylmalate <=> NADH + H+ + 2-isopropyl-3-oxosuccinate  (cytosol)
   Genes: BN2626_RS01725 and BN2626_RS09185 and BN2626_RS09395

8. (R)-2,3-Dihydroxy-3-methylpentanoate hydro-lyase, EC 4.2.1.9
   2,3-Dihydroxy-3-methylvalerate => H2O + 3MOP  (cytosol)
   Genes: BN2626_RS33775 and BN2626_RS26945 and BN2626_RS32890

9. (R)-2,3-Dihydroxy-3-methylbutanoate:NADP+ oxidoreductase (isomerizing), EC 1.1.1.86
   NADP + 2,3-Dihydroxy-isovalerate <=> NADPH + H+ + 2-Oxo-3-hydroxyisovalerate  (cytosol)
   Genes: BN2626_RS25145

Genes: BN2626_RS25390, BN2626_RS25145, BN2626_RS03665, BN2626_RS01790, BN2626_RS01820, BN2626_RS01725, BN2626_RS09185, BN2626_RS09395, BN2626_RS33775, BN2626_RS26945, BN2626_RS32890